Biotin metabolism in Mycobacterium avium subsp paratuberculosis S5
Subsystem of AGORA2 Mycobacterium avium subsp paratuberculosis S5, a genome-scale metabolic model of Mycobacterium avium subsp paratuberculosis S5, version 2.01. It holds 8 reactions and 6 genes.
Reactions are grouped by the subsystem they have in other AGORA2 strains.

1. 8-amino-7-oxononanoate synthase, EC 2.3.1.47
   L-alanine + H+ + Pimeloyl-CoA ⇌ 8-Amino-7-oxononanoate + CO2 + CoA  (cytoplasm)

2. adenosylmethionine-8-amino-7-oxononanoate transaminase, EC 2.6.1.62
   8-Amino-7-oxononanoate + S-Adenosyl-L-methionine ⇌ S-Adenosyl-4-methylthio-2-oxobutanoate + 7,8-Diaminononanoate  (cytoplasm)
   Genes: 1247747.5.1670.peg

3. dethiobiotin synthase, EC 6.3.3.3
   ATP + CO2 + 7,8-Diaminononanoate → ADP + Dethiobiotin + 3 H+ + phosphate  (cytoplasm)
   Genes: 1247747.5.1672.peg

4. Biotin synthase, EC 2.8.1.6
   S-Adenosyl-L-methionine + Dethiobiotin + Sulfur → Biotin + 5-Deoxyadenosine + H+ + L-methionine  (cytoplasm)
   Genes: 1247747.5.1680.peg

5. Biotin-[Acetyl Coenzyme A-Carboxylase] Ligase, EC 6.2.1.11, 6.3.4.10, 6.3.4.11, 6.3.4.15, 6.3.4.9
   ATP + Biotin + H+ → Biotinyl-5-AMP + Diphosphate  (cytoplasm)
   Genes: WP_003876687.1

6. biotin-[acetyl-CoA-carboxylase] ligase, irreversible, EC 6.2.1.11, 6.3.4.9, 6.3.4.10, 6.3.4.11, 6.3.4.15
   Biotinyl-5-AMP + Diphosphate → ATP + Biotin + H+  (cytoplasm)
   Genes: WP_003876687.1

7. Holocarboxylase Synthestase (Biotin Protein Ligase)
   Apocarboxylase (Lys residue) + Biotinyl-5-AMP → AMP + Holocarboxylase (biotin covalent bound to Lys residue of apoC) + H+  (cytoplasm)
   Genes: WP_003876687.1

8. biotin-carboxyl-carrier-protein:carbon-dioxide ligase (ADP-forming)
   Holocarboxylase (biotin covalent bound to Lys residue of apoC) + ATP + Bicarbonate → ADP + Carboxybiotin-carboxyl-carrier protein + H+ + phosphate  (cytoplasm)
   Genes: (D522_RS18040 and unknown genes and D522_RS18040) or WP_003878962.1

Genes: 1247747.5.1670.peg, WP_003876687.1, D522_RS18040, WP_003878962.1, 1247747.5.1680.peg, 1247747.5.1672.peg